Exchange and demand reactions in an organism or community that the file does not name
Subsystem of lane821s003037_bin.1.p (franciscozorrilla/soil_auxo), a genome-scale metabolic model of an organism or community that the file does not name. It holds 238 reactions.

Boundary reactions, cytosol, leaves the system: 2-Octaprenyl-6-hydroxyphenol; P-Cresol; Heme O C49H56FeN4O5; Lipoate (protein bound); Molybdate; Siroheme.
Boundary reactions, extracellular space, both ways: (R)-Propane-1,2-diol; 1,4-alpha-D-glucan; 1,5-Diaminopentane; 2',3'-Cyclic AMP; 2',3'-Cyclic CMP; 2',3'-Cyclic GMP; 2',3'-Cyclic UMP; 2,5-diketo-D-gluconate; 2-Dehydro-3-deoxy-D-gluconate; 2 Hydroxymethyl phenol; 2-Phosphoglycolate; 3 AMP; 3 CMP; 3-Methylbutanoic acid; 3 UMP; 4-Aminobutanoate; 4-Hydroxybenzaldehyde; 4-Hydroxybenzoate; 4-Hydroxyphenylacetate; Trans 4 Hydroxy L proline; 5'-deoxyribose; 5-Methylthio-5-deoxy-D-ribulose 1-phosphate; L-alanine-D-glutamate-meso-2,6-diaminoheptanedioate-D-alanine; Alpha L Arabinan; L-Cysteate; L Arabinitol; Acetate; Acetaldehyde; N-Acetyl-D-glucosamine; N-Acetyl-D-mannosamine; R Acetoin; Adenine; Adenosine; Beta-Alanine; Ala L asp L; Ala L glu L; D-Alanine; L-Alanine; D-Alanyl-D-alanine; N-Acetyl-D-glucosamine(anhydrous)N-Acetylmuramic acid; L-Arabinose; Alpha-L-Arabinan (3 subunits); Arbutin 6-phosphate; Arbutin; L-Arginine; L-Asparagine; Arsenite; Arsenate; Biotin; Butyrate (n-C4:0); Butanesulfonate; Butanesulfonate; Benzoate; Calcium; Cellobiose; Cys Gly; Methanethiol; Choline; Choline sulfate; N,N'-diacetylchitobiose; Citrate; Chloride; CO2; Co2+; L-Carnitine; Copper; Hydrogen cyanide; L-Cysteine; Cytidine; 2,3-dihydroxybenzoate; Decanoate (n-C10:0); Dextrin; 4,5-dihydroxy-2,3-pentanedione; Deoxyribose; Enterochelin; Ethanesulfonate; Ethanesulfonate; Ethanol; Fe2+; Iron (Fe3+); Fe(III)dicitrate; Ferrypyoverdine P putida KT2440 specific; Fe-enterobactin; Folate; Formate; N-Formimidoyl-L-glutamate; D-Fructose; D-Fructuronate; L-Fucose; D-Glucose 1-phosphate; Sn-Glycero-3-phosphocholine; Sn-Glycero-3-phospho-1-inositol; Glycerophosphoserine; Alpha-D-Galactose 1-phosphate; D-Galactose; D-Galactonate; Galactomannan(n=4 repeat units mannose, alpha-1,4 man); Galactomannan(n=6 repeat units mannose, alpha-1,4 man); D-Galacturonate; D-Glucosamine; D-Glucose; Glucomannan (n=4 repeat units, glc beta-1,4 man); Glucomannan (n=6 repeat units, glc beta-1,4 man); D Gluconate; D-Gluconate; D-Glucuronate; L-Glutamine; L-Glutamate; Beta-1,3/1,4-glucan (Barley, n=4, Glc beta1->3,4 Glc); Beta-1,3/1,4-glucan (Barley, n=6, Glc beta1->3,4 Glc); Gly asn L; Gly asp L; Glycine; Gly glu L; Gly pro L C7H12N2O3; Glycine betaine; Glycerol 3-phosphate; Glycerol; Glycolate; Oxidized glutathione; Reduced glutathione; Guanine; Hydrogen; Hydrogen peroxide; H2O; Hydrogen sulfide; H+; Hydroxylamine; Hexanesulfonate; L-Histidine; L-Homoserine; Hydroquinone; Hexanoate (n-C6:0); Hypoxanthine; Isobutyrate; L-Isoleucine; Myo-Inositol; Isethionic acid; Isethionate; Potassium; Lactose; L-Leucine; Lipoate; Laminaribiose; L-Lysine; Alpha Methyl D glucoside; Maltose; Maltotriose; Maltotetraose; D-Mannose.
Boundary reactions, extracellular space, both ways: 2(alpha-D-Mannosyl)-D-glycerate; Mannotetraose; Beta Methylglucoside; Melibiose; Methanol; Met L ala L C8H16N2O3S; D-Methionine; L-Methionine; L methionine R oxide; L Methionine S oxide; Magnesium; Manganese; D-Mannitol; Molybdate; Methanesulfonate; Nitrous oxide; Ammonium; NMN; Nitrite; Nitrate; Nitric oxide; O2; Octadecenoate (n-C18:1); Octanoate (n-C8:0); L Ornithine; Ornithine; Oxalate; Phenylacetic acid; Phenylacetaldehyde; Phenethylamine; Protoheme; Phosphate; Propionate (n-C3:0); 1-Propanol; L-Proline; L-Prolinylglycine; Pentanoate; Putrescine; Pyridoxine; Pyoverdine P putida specific; Pyruvate; Raffinose; D-Ribose; L-Rhamnose; Sulfur; Salmochelin-S4; Salmochelin-S4-Fe-III; Salicin; D-Sorbitol; Selenate; D-Serine; L-Serine; Selenite; Sulfite; Sulfate; Spermidine; Succinate; Sucrose; Sulfoacetate; Sulfoacetate; L-tartrate; Taurine; Thiocyanate; Tagatose; Thiamin; L-Threonine; Toluene; Trehalose; L-Tryptophan; Thiosulfate; L-Tyrosine; Undecaprenyl phosphate; Urate; Uridine; L-Valine; Xanthine; Xylotriose; D-Xylose; Xylan (4 backbone units, 1 glcur side chain); Xylan (8 backbone units, 2 glcur side chain); Xylobiose; Zinc.